L-histidine degradation VI in an organism or community that the file does not name
Subsystem of filtered-Reactions.tbl (DriesClose/Validation-PaRMMoSaHN), a genome-scale metabolic model of an organism or community that the file does not name. It holds 3 reactions and 9 genes.

1. L-histidine ammonia-lyase (urocanate-forming), EC 4.3.1.3
   L-Histidine → NH3 + Urocanate  (cytosol)
   Genes: OCPOBL_01410 or OCPOBL_11420 or OCPOBL_11455 or OCPOBL_11550 or OCPOBL_14640
   KEGG R01168; MetaNetX MNXR100639

2. 4,5-Dihydro-4-oxo-5-imidazolepropanoate hydro-lyase, EC 4.2.1.49
   H2O + Urocanate → H+ + 4-Imidazolone-5-propanoate  (cytosol)
   Genes: OCPOBL_01395 or OCPOBL_11375 or OCPOBL_11525
   KEGG R02914; MetaNetX MNXR105150

3. 4-imidazolone-5-propanoate amidohydrolase, EC 3.5.2.7
   H+ + H2O + 4-Imidazolone-5-propanoate → N-Formimino-L-glutamate  (cytosol)
   Genes: OCPOBL_11370
   KEGG R02288; MetaNetX MNXR100896